AGORA2 Escherichia coli DEC4F: Folate metabolism
Organism: Escherichia coli DEC4F
29 reactions and 32 genes.

1. 4-amino-4-deoxychorismate synthase, EC 2.6.1.85
   chorismate + L-glutamine -> 4-amino-4-deoxychorismate + L-glutamate  (cytosol)
   Genes: 868154.3.2394_22.peg or 868154.3.4031_21.peg

2. 4-aminobenzoate synthase, EC 4.1.3.38
   4-amino-4-deoxychorismate -> 4-Aminobenzoate + H+ + Pyruvate  (cytosol)
   Genes: 868154.3.1372.peg

3. dihydropteroate synthase, EC 2.5.1.15
   2-Amino-4-hydroxy-6-hydroxymethyl-7,8-dihydropteridine + 4-Aminobenzoate -> Dihydropteroate + H2O  (cytosol)
   Genes: (WP_000764731.1 or BC56_RS07360) or WP_000445231.1

4. dihydrofolate synthase, EC 6.3.2.12
   ATP + Dihydropteroate + L-glutamate -> ADP + 7,8-Dihydrofolate + H+ + phosphate  (cytosol)
   Genes: 868154.3.3048_11_19.peg

5. dihydrofolate reductase, EC 1.5.1.3
   7,8-Dihydrofolate + NADP+ <-> Folate + NADPH  (cytosol)
   Genes: BC56_RS15210 or (BC56_RS01485 or WP_000624372.1)

6. Dihydrofolate Reductase, EC 1.5.1.3
   7,8-Dihydrofolate + H+ + NADPH <-> NADP+ + 5,6,7,8-Tetrahydrofolate  (cytosol)
   Genes: 868154.3.5207_12.peg

7. 5-Formyltetrahydrofolate:L-glutamate N-formiminotransferase
   5-formyltetrahydrofolate(2-) + L-glutamate <-> H+ + N-Formyl-L-glutamate + 5,6,7,8-Tetrahydrofolate  (cytosol)
   Genes: BC56_RS03650 or WP_000004459.1

8. TetrahydrofolateL-glutamate gamma-ligase (ADP-forming), EC 6.3.2.17
   ATP + L-glutamate + 5,6,7,8-Tetrahydrofolate -> ADP + H+ + phosphate + Tetrahydrofolyl-[Glu](2)  (cytosol)
   Genes: 868154.3.3048_11_19.peg

9. Glutamate formiminotransferase (EC 2.1.2.5) @ Glutamate formyltransferase
   5-Formiminotetrahydrofolate + L-glutamate <-> N-Formimidoyl-L-glutamate + H+ + 5,6,7,8-Tetrahydrofolate  (cytosol)
   Genes: BC56_RS03650 or WP_000004459.1

10. Glycine Cleavage System, EC 2.1.2.10
   Glycine + NAD+ + 5,6,7,8-Tetrahydrofolate -> CO2 + 5,10-Methylenetetrahydrofolate + NADH + Ammonium  (cytosol)
   Genes: WP_001028610.1 or BC56_RS10500

11. methylenetetrahydrofolate reductase NADPH2, EC 1.5.1.20
   5-Methyltetrahydrofolate + NADP+ <-> 2 H+ + 5,10-Methylenetetrahydrofolate + NADPH  (cytosol)
   Genes: WP_001008791.1 or BC56_RS03985

12. Methylenetetrahydrofolate Dehydrogenase (NADP), EC 1.5.1.5
   5,10-Methylenetetrahydrofolate + NADP+ <-> 5,10-Methenyltetrahydrofolate + NADPH  (cytosol)
   Genes: BC56_RS22650 and BC56_RS22650

13. aminomethyltransferase
   5-formyltetrahydrofolate(2-) + H+ <-> H2O + 5,10-Methenyltetrahydrofolate  (cytosol)
   Genes: BC56_RS10500 or WP_001028610.1

14. Methenyltetrahydrofolate Cyclohydrolase, EC 3.5.4.9
   H2O + 5,10-Methenyltetrahydrofolate <-> 10-Formyltetrahydrofolate + H+  (cytosol)
   Genes: BC56_RS22650 and BC56_RS22650

15. Folylpolyglutamate Synthetase (10Fthf), EC 6.3.2.17
   10-Formyltetrahydrofolate + ATP + 4 L-glutamate -> 10-formyltetrahydrofolate-[Glu](5) + ADP + 3 H2O + H+ + phosphate  (cytosol)
   Genes: BC56_RS11330 and BC56_RS11330

16. formyltetrahydrofolate deformylase, EC 3.5.1.10
   10-Formyltetrahydrofolate + H2O -> Formate + H+ + 5,6,7,8-Tetrahydrofolate  (cytosol)
   Genes: BC56_RS17460 or WP_000555853.1

17. rxn03005
   N2-Formyl-N1-(5-phospho-D-ribosyl)glycinamide + 2 H+ + 5,6,7,8-Tetrahydrofolate <-> N1-(5-Phospho-D-ribosyl)glycinamide + H2O + 5,10-Methenyltetrahydrofolate  (cytosol)
   Genes: BC56_RS10500 or WP_001028610.1

18. dihydropteroate synthase, EC 2.5.1.15
   2-Amino-4-hydroxy-6-hydroxymethyl-7,8-dihydropteridine diphosphate + 4-Aminobenzoate -> Dihydropteroate + Diphosphate  (cytosol)
   Genes: 868154.3.3917.peg

19. alkaline phosphatase (Dihydroneopterin), EC 3.1.3.1
   7,8-dihydroneopterin 3-triphosphate(4-) + 3 H2O -> Dihydroneopterin + 2 H+ + 3 phosphate  (cytosol)
   Genes: BC56_RS23400 or WP_001301493.1

20. dihydroneopterin aldolase, EC 4.1.2.25
   Dihydroneopterin -> 2-Amino-4-hydroxy-6-hydroxymethyl-7,8-dihydropteridine + glycolaldehyde  (cytosol)
   Genes: 868154.3.3793_7.peg

21. 2-amino-4-hydroxy-6-hydroxymethyldihydropteridine diphosphokinase, EC 2.7.6.3
   2-Amino-4-hydroxy-6-hydroxymethyl-7,8-dihydropteridine + ATP -> 2-Amino-4-hydroxy-6-hydroxymethyl-7,8-dihydropteridine diphosphate + AMP + H+  (cytosol)
   Genes: 868154.3.5303.peg

22. Meso-diaminopimelate D-dehydrogenase, EC 1.4.1.16
   meso-2,6-Diaminoheptanedioate + H2O + NADP+ <-> H+ + L-2-Amino-6-oxopimelate + NADPH + Ammonium  (cytosol)
   Genes: 868154.3.3538.peg

23. Dihydroneopterin triphosphate pyrophosphatase, EC 3.6.1.-
   7,8-dihydroneopterin 3-triphosphate(4-) + H2O -> Dihydroneopterin monophosphate + H+ + Diphosphate  (cytosol)

24. Dihydroneopterin monophosphate dephosphorylase, EC 3.6.1.-
   Dihydroneopterin monophosphate + H2O -> Dihydroneopterin + phosphate  (cytosol)

25. 5-Formethyltetrahydrofolate Cyclo-Ligase, EC 6.3.3.2
   5-formyltetrahydrofolate(2-) + ATP -> ADP + 5,10-Methenyltetrahydrofolate + phosphate  (cytosol)
   Genes: BC56_RS08670 or WP_000192748.1

26. GTP 7, 8-8, 9-Dihydrolase, EC 3.5.4.16
   GTP + H2O -> Formamidopyrimidine nucleoside triphosphate  (cytosol)
   Genes: BC56_RS12080 or (BC56_RS04980 or WP_001065705.1)

27. Formamidopyrimidine Nucleoside Triphosphate 7, 8-8, 9-Dihydrolase, EC 3.5.4.16
   Formamidopyrimidine nucleoside triphosphate + H2O -> 2,5-Diaminopyrimidine nucleoside triphosphate + Formate + H+  (cytosol)
   Genes: BC56_RS12080 or (WP_001065705.1 or BC56_RS04980)

28. GTP 7, 8-8, 9-Dihydrolase, EC 3.5.4.16
   2,5-Diaminopyrimidine nucleoside triphosphate -> 2,5-Diamino-6-(5-triphosphoryl-3,4-trihydroxy-2-oxopentyl)- amino-4-oxopyrimidine  (cytosol)
   Genes: BC56_RS12080 or (BC56_RS04980 or WP_001065705.1)

29. 2-Amino-4-Hydroxy-6- (Erythro-1, 2, 3-Trihydroxypropyl) Dihydropteridine Triphosphate 7, 8-8, 9-Dihydrolase, EC 3.5.4.16
   7,8-dihydroneopterin 3-triphosphate(4-) + H2O -> 2,5-Diamino-6-(5-triphosphoryl-3,4-trihydroxy-2-oxopentyl)- amino-4-oxopyrimidine  (cytosol)
   Genes: BC56_RS12080 or (BC56_RS04980 or WP_001065705.1)

Genes: BC56_RS03650, WP_000004459.1, 868154.3.1372.peg, 868154.3.2394_22.peg, 868154.3.4031_21.peg, BC56_RS23400, WP_001301493.1, 868154.3.3538.peg, BC56_RS15210, BC56_RS01485, WP_000624372.1, 868154.3.5207_12.peg, 868154.3.3048_11_19.peg, 868154.3.3793_7.peg, WP_000764731.1, BC56_RS07360, WP_000445231.1, 868154.3.3917.peg, BC56_RS10500, WP_001028610.1, BC56_RS11330, BC56_RS08670, WP_000192748.1, BC56_RS17460, WP_000555853.1, 868154.3.5303.peg, WP_001008791.1, BC56_RS03985, BC56_RS22650, BC56_RS12080, BC56_RS04980, WP_001065705.1